Pathway: Limonene and pinene degradation - Novosphingobium sp. Gsoil 351
KEGG pathway nog00903
Organism: Novosphingobium sp. Gsoil 351 (Prokaryotes > Bacteria > Alphaproteobacteria > Novosphingobium)
Projected from a reference pathway through KEGG orthologs, so not all of it need apply to this organism.
Only part of this genome's gene assignments is listed here.
Class: Metabolism > Metabolism of terpenoids and polyketides

Reactions
  Perillyl aldehyde => Perillic acid. Perillyl aldehyde + H2O + NAD+ <=> Perillic acid + NADH + H+ (R06366, EC 1.2.1.3). Catalysed by aldehyde dehydrogenase (NAD+): GKE62_01785, GKE62_06350, GKE62_08685, GKE62_13165, GKE62_14015.
